One subsystem of KBase model GCF_000165715.2, a genome-scale metabolic model of Rubinisphaera brasiliensis DSM 5305: 36 reactions and 29 genes.
The model file names no subsystems; reactions are grouped by the subsystem or pathway that their identifiers have in BiGG, VMH, KEGG or MetaCyc, so a group may be only a fragment of its pathway.

reaction | equation | compartment | EC | gene rule | PMID
Butyryl-[acyl-carrier protein]:malonyl-CoA C-acyltransferase(decarboxylating, oxoacyl- and enoyl-reducing and thioester-hydrolysing) | NADPH + 2 H+ + But-2-enoyl-[acyl-carrier protein] => NADP + Butyryl-ACP | cytosol | 1.3.1.10 | PLABR_RS18895 and PLABR_RS04215 | -
butyryl-[acyl-carrier protein]:malonyl-[acyl-carrier-protein] C-acyltransferase (decarboxylating) | Butyryl-ACP + Malonyl-acyl-carrierprotein- => CO2 + 3-Oxohexanoyl-[acp] + ACP | cytosol | 2.3.1.179, 2.3.1.180, 2.3.1.41 | PLABR_RS14300 and PLABR_RS17390 and PLABR_RS20510 and PLABR_RS11700 and PLABR_RS12580 and PLABR_RS14800 and PLABR_RS03360 | -
(3R)-3-Hydroxyhexanoyl-[acyl-carrier-protein]:NADP+ oxidoreductase | NADP + D-3-Hydroxyhexanoyl-[acp] <=> NADPH + 3-Oxohexanoyl-[acp] | cytosol | 1.1.1.100, 2.3.1.85, 2.3.1.86 | PLABR_RS03035 and PLABR_RS16530 and PLABR_RS16400 and PLABR_RS03810 and PLABR_RS05515 and PLABR_RS18395 and PLABR_RS17455 and PLABR_RS11485 and PLABR_RS13665 and PLABR_RS14440 and PLABR_RS14815 | -
[Acyl-carrier-protein] acetyltransferase | CoA + H+ + hexadecanoyl-acp <=> Palmitoyl-CoA + ACP | cytosol | - | PLABR_RS12615 and PLABR_RS15860 | -
Malonyl-CoA:[acyl-carrier-protein] S-malonyltransferase | H+ + Malonyl-CoA + ACP <=> CoA + Malonyl-acyl-carrierprotein- | cytosol | 2.3.1.39, 2.3.1.85, 2.3.1.86 | PLABR_RS12615 and PLABR_RS15860 | -
hexanoyl-[acyl-carrier protein]:malonyl-[acyl-carrier-protein] C-acyltransferase (decarboxylating) | H+ + Hexanoyl-ACP + Malonyl-acyl-carrierprotein- => CO2 + 3-oxooctanoyl-acp + ACP | cytosol | 2.3.1.179, 2.3.1.180, 2.3.1.41 | PLABR_RS14300 and PLABR_RS17390 and PLABR_RS20510 and PLABR_RS11700 and PLABR_RS12580 and PLABR_RS14800 and PLABR_RS03360 | -
(3R)-3-Hydroxyoctanoyl-[acyl-carrier-protein]:NADP+ oxidoreductase | NADP + (R)-3-Hydroxyoctanoyl-[acyl-carrier protein] <=> NADPH + H+ + 3-oxooctanoyl-acp | cytosol | 1.1.1.100, 2.3.1.85, 2.3.1.86 | PLABR_RS03035 and PLABR_RS16530 and PLABR_RS16400 and PLABR_RS05515 and PLABR_RS18395 and PLABR_RS03810 and PLABR_RS17455 and PLABR_RS11485 and PLABR_RS13665 and PLABR_RS14440 and PLABR_RS14815 | -
acetyl-CoA:[acyl-carrier-protein] S-acetyltransferase | Acetyl-CoA + ACP <=> CoA + Acetyl-ACP | cytosol | 2.3.1.179, 2.3.1.180, 2.3.1.38 | PLABR_RS14300 and PLABR_RS17390 and PLABR_RS20510 and PLABR_RS11700 and PLABR_RS12580 and PLABR_RS14800 and PLABR_RS03360 | -
Acyl-[acyl-carrier-protein]:malonyl-[acyl-carrier-protein] C-acyltransferase (decarboxylating) | Malonyl-acyl-carrierprotein- + Acetyl-ACP => CO2 + Acetoacetyl-ACP + ACP | cytosol | 2.3.1.179, 2.3.1.180, 2.3.1.41 | PLABR_RS14300 and PLABR_RS17390 and PLABR_RS20510 and PLABR_RS11700 and PLABR_RS14800 and PLABR_RS12580 and PLABR_RS03360 | -
(3R)-3-Hydroxybutanoyl-[acyl-carrier protein]:NADP+ oxidoreductase | NADP + (R)-3-Hydroxybutanoyl-[acyl-carrier protein] <=> NADPH + Acetoacetyl-ACP | cytosol | 1.1.1.100, 2.3.1.85, 2.3.1.86 | PLABR_RS03035 and PLABR_RS16530 and PLABR_RS05515 and PLABR_RS03810 and PLABR_RS16400 and PLABR_RS17455 and PLABR_RS11485 and PLABR_RS13665 and PLABR_RS14815 and PLABR_RS14440 and PLABR_RS18395 | -
fatty-acyl-ACP synthase (n-C14:0ACP), mitochondrial | H2O + 2 NADP + CO2 + Myristoyl-ACP + ACP => 2 NADPH + 2 H+ + Dodecanoyl-ACP + Malonyl-acyl-carrierprotein- | cytosol | - | - | -
dodecanoyl-[acyl-carrier-protein]:malonyl-[acyl-carrier-protein] C-acyltransferase (decarboxylating) | Dodecanoyl-ACP + Malonyl-acyl-carrierprotein- => CO2 + 3-oxotetradecanoyl-acp + ACP | cytosol | 2.3.1.179, 2.3.1.180, 2.3.1.41 | PLABR_RS14300 and PLABR_RS17390 and PLABR_RS20510 and PLABR_RS11700 and PLABR_RS12580 and PLABR_RS14800 and PLABR_RS03360 | -
(3R)-3-Hydroxytetradecanoyl-[acyl-carrier-protein]:NADP+ oxidoreductase | NADP + HMA <=> NADPH + 3-oxotetradecanoyl-acp | cytosol | 1.1.1.100, 2.3.1.85, 2.3.1.86 | PLABR_RS03035 and PLABR_RS16530 and PLABR_RS05515 and PLABR_RS03810 and PLABR_RS16400 and PLABR_RS17455 and PLABR_RS11485 and PLABR_RS13665 and PLABR_RS14815 and PLABR_RS14440 and PLABR_RS18395 | -
Decanoyl-[acyl-carrier protein]:malonyl-[acyl-carrier-protein] C-acyltransferase (decarboxylating) | Decanoyl-ACP + Malonyl-acyl-carrierprotein- => CO2 + 3-oxododecanoyl-acp + ACP | cytosol | 2.3.1.179, 2.3.1.180, 2.3.1.41 | PLABR_RS14300 and PLABR_RS17390 and PLABR_RS20510 and PLABR_RS11700 and PLABR_RS12580 and PLABR_RS14800 and PLABR_RS03360 | -
(3R)-3-Hydroxydodecanoyl-[acyl-carrier-protein]:NADP+ oxidoreductase | NADP + D-3-Hydroxydodecanoyl-[acp] <=> NADPH + 3-oxododecanoyl-acp | cytosol | 1.1.1.100, 2.3.1.85, 2.3.1.86 | PLABR_RS03035 and PLABR_RS16530 and PLABR_RS16400 and PLABR_RS05515 and PLABR_RS03810 and PLABR_RS17455 and PLABR_RS11485 and PLABR_RS13665 and PLABR_RS14815 and PLABR_RS14440 and PLABR_RS18395 | -
Tetradecanoyl-[acyl-carrier protein]:malonyl-[acyl-carrier-protein] C-acyltransferase (decarboxylating) | Myristoyl-ACP + Malonyl-acyl-carrierprotein- => CO2 + 3-oxohexadecanoyl-acp + ACP | cytosol | 2.3.1.179, 2.3.1.180, 2.3.1.41 | PLABR_RS14300 and PLABR_RS17390 and PLABR_RS20510 and PLABR_RS11700 and PLABR_RS12580 and PLABR_RS14800 and PLABR_RS03360 | -
(3R)-3-Hydroxypalmitoyl-[acyl-carrier-protein]:NADP+ oxidoreductase | NADP + R-3-hydroxypalmitoyl-acyl-carrierprotein- <=> NADPH + 3-oxohexadecanoyl-acp | cytosol | 1.1.1.100, 2.3.1.85, 2.3.1.86 | PLABR_RS03035 and PLABR_RS16530 and PLABR_RS16400 and PLABR_RS18395 and PLABR_RS05515 and PLABR_RS03810 and PLABR_RS17455 and PLABR_RS11485 and PLABR_RS13665 and PLABR_RS14440 and PLABR_RS14815 | -
Octanoyl-[acyl-carrier protein]:malonyl-[acyl-carrier-protein] C-acyltransferase (decarboxylating) | Octanoyl-ACP + Malonyl-acyl-carrierprotein- => CO2 + 3-oxodecanoyl-acp + ACP | cytosol | 2.3.1.179, 2.3.1.180, 2.3.1.41 | PLABR_RS14300 and PLABR_RS17390 and PLABR_RS20510 and PLABR_RS11700 and PLABR_RS12580 and PLABR_RS14800 and PLABR_RS03360 | -
(3R)-3-Hydroxydecanoyl-[acyl-carrier-protein]:NADP+ oxidoreductase | NADP + (R)-3-Hydroxydecanoyl-[acyl-carrier protein] <=> NADPH + H+ + 3-oxodecanoyl-acp | cytosol | 1.1.1.100, 2.3.1.85, 2.3.1.86 | PLABR_RS03035 and PLABR_RS16530 and PLABR_RS16400 and PLABR_RS03810 and PLABR_RS05515 and PLABR_RS18395 and PLABR_RS17455 and PLABR_RS11485 and PLABR_RS13665 and PLABR_RS14440 and PLABR_RS14815 | -
biotin-carboxyl-carrier-protein:carbon-dioxide ligase (ADP-forming) | ATP + H2CO3 + Holo-[carboxylase] <=> ADP + Phosphate + H+ + Carboxybiotin-carboxyl-carrier protein | cytosol | 6.3.4.14 | PLABR_RS02370 and PLABR_RS02365 and PLABR_RS18465 | -
Dodecanoyl-[acyl-carrier protein]:malonyl-CoA C-acyltransferase(decarboxylating, oxoacyl- and enoyl-reducing) | NADH + 2 H+ + (2E)-Dodecenoyl-[acp] => NAD + Dodecanoyl-ACP | cytosol | 1.3.1.9, 2.3.1.86 | PLABR_RS04265 and PLABR_RS06375 | -
Tetradecanoyl-[acyl-carrier protein]:malonyl-CoA C-acyltransferase(decarboxylating, oxoacyl- and enoyl-reducing and thioester-hydrolysing) | NADPH + 2 H+ + (2E)-Tetradecenoyl-[acp] => NADP + Myristoyl-ACP | cytosol | 1.3.1.10, 2.3.1.85 | PLABR_RS18895 and PLABR_RS04215 | -
Decanoyl-[acyl-carrier protein]:malonyl-CoA C-acyltransferase(decarboxylating, oxoacyl- and enoyl-reducing) | NADH + 2 H+ + (2E)-Decenoyl-[acp] => NAD + Decanoyl-ACP | cytosol | 1.3.1.9, 2.3.1.86 | PLABR_RS04265 and PLABR_RS06375 | -
Decanoyl-[acyl-carrier protein]:malonyl-CoA C-acyltransferase(decarboxylating, oxoacyl- and enoyl-reducing and thioester-hydrolysing) | NADPH + 2 H+ + (2E)-Decenoyl-[acp] => NADP + Decanoyl-ACP | cytosol | 1.3.1.10, 2.3.1.85 | PLABR_RS18895 and PLABR_RS04215 | -
Butyryl-[acyl-carrier protein]:malonyl-CoA C-acyltransferase(decarboxylating, oxoacyl- and enoyl-reducing) | NADH + 2 H+ + But-2-enoyl-[acyl-carrier protein] => NAD + Butyryl-ACP | cytosol | 1.3.1.9, 2.3.1.86 | PLABR_RS04265 and PLABR_RS06375 | -
rxn07579 | NADH + H+ + (2E)-Octadecenoyl-[acp] <=> NAD + Stearoyl-[acyl-carrier protein] | cytosol | 1.3.1.-, 1.3.1.9 | PLABR_RS04265 and PLABR_RS06375 | -
fatty-acid--CoA ligase (hexadecenoate), peroxisomal | ATP + CoA + hexadecenoate => PPi + AMP + Hexadecenoyl-CoA | cytosol | - | PLABR_RS12715 and PLABR_RS15865 | -
Hexanoyl-[acyl-carrier protein]:oxoacyl- and enoyl-reducing and thioester-hydrolysing) | NADPH + H+ + (2E)-Hexenoyl-[acp] => NADP + Hexanoyl-ACP | cytosol | 1.3.1.10, 1.3.1.39, 2.3.1.85 | PLABR_RS18895 and PLABR_RS04215 | -
Octanoyl-[acyl-carrier protein]:malonyl-CoA C-acyltransferase(decarboxylating, oxoacyl- and enoyl-reducing) | NADH + H+ + (2E)-Octenoyl-[acp] => NAD + Octanoyl-ACP | cytosol | 1.3.1.9, 2.3.1.86 | PLABR_RS04265 and PLABR_RS06375 | -
Palmitate:CoA ligase (AMP-forming) | ATP + CoA + Palmitate => PPi + AMP + H+ + Palmitoyl-CoA | cytosol | 6.2.1.3 | PLABR_RS12715 and PLABR_RS15865 | -
Hexadecanoyl-[acyl-carrier protein:malonyl-CoA C-acyltransferase(decarboxylating, oxoacyl- and enoyl-reducing and thioester-hydrolysing) | NADPH + H+ + (2E)-Hexadecenoyl-[acp] => NADP + hexadecanoyl-acp | cytosol | 1.3.1.10, 2.3.1.85 | PLABR_RS18895 and PLABR_RS04215 | -
Dodecanoyl-[acyl-carrier protein]: malonyl-CoA C-acyltransferase(decarboxylating, oxoacyl- and enoyl-reducing and thioester-hydrolysing) | NADPH + 2 H+ + (2E)-Dodecenoyl-[acp] => NADP + Dodecanoyl-ACP | cytosol | 1.3.1.10, 1.3.1.39, 2.3.1.85 | PLABR_RS18895 and PLABR_RS04215 | -
Hexadecanoyl-[acyl-carrier protein]:malonyl-CoA C-acyltransferase(decarboxylating, oxoacyl- and enoyl-reducing) | NADH + H+ + (2E)-Hexadecenoyl-[acp] => NAD + hexadecanoyl-acp | cytosol | 1.3.1.9, 2.3.1.86 | PLABR_RS04265 and PLABR_RS06375 | -
Tetradecanoyl-[acyl-carrier protein]:malonyl-CoA C-acyltransferase(decarboxylating, oxoacyl- and enoyl-reducing) | NADH + 2 H+ + (2E)-Tetradecenoyl-[acp] => NAD + Myristoyl-ACP | cytosol | 1.3.1.9, 2.3.1.86 | PLABR_RS04265 and PLABR_RS06375 | -
Octanoyl-[acyl-carrier protein]:malonyl-CoA C-acyltransferase(decarboxylating, oxoacyl- and enoyl-reducing and thioester-hydrolysing) | NADPH + H+ + (2E)-Octenoyl-[acp] => NADP + Octanoyl-ACP | cytosol | 1.3.1.10, 1.3.1.39, 2.3.1.85 | PLABR_RS18895 and PLABR_RS04215 | -
Hexanoyl-[acyl-carrier protein]:malonyl-CoA C-acyltransferase(decarboxylating, oxoacyl- and enoyl-reducing) | NADH + H+ + (2E)-Hexenoyl-[acp] => NAD + Hexanoyl-ACP | cytosol | 1.3.1.9, 2.3.1.86 | PLABR_RS04265 and PLABR_RS06375 | -

Subsystem: Fatty acid biosynthesis